Cysteine and methionine metabolism in an organism or community that the file does not name
Subsystem of 511145.12.PATRIC.KEGGprot.bhi (csbl/cdifficile_diet_interactions), a genome-scale metabolic model of an organism or community that the file does not name. It holds 33 reactions and 42 genes.
The model file names no subsystems; reactions are grouped by the subsystem or pathway that their identifiers have in BiGG, VMH, KEGG or MetaCyc, so a group may be only a fragment of its pathway.
Gene identifiers with a prefix, such as eco:b3008, appear to be sequence matches in KEGG and can belong to other species.

1. L-Cystine L-Cysteine-Lyase (Deaminating), EC 4.4.1.1, 4.4.1.8
   L-Cystine + H2O ⇌ Thiocysteine + NH3 + Pyruvate  (cytosol)
   Genes: eco:b3008 or eco:b1622 or tta:Theth_1508

2. 3-Mercaptopyruvate:cyanide sulfurtransferase, EC 2.8.1.2
   Mercaptopyruvate + Sulfite ⇌ Pyruvate + H2S2O3  (cytosol)
   Genes: ipo:Ilyop_2771 or eco:b2521 or frc:KX01_414

3. O3-Acetyl-L-serine acetate-lyase (adding hydrogen sulfide), EC 2.5.1.47, 2.5.1.48
   H2S2O3 + O-Acetyl-L-serine ⇌ S-sulfocysteine + Acetate + H+  (cytosol)
   Genes: eco:b2421

4. Homoserine O-Succinyltransferase, EC 2.3.1.46
   L-Homoserine + Succinyl-CoA → O-Succinyl-L-homoserine + CoA  (cytosol)
   Genes: eco:b4013 or ssyi:EKG83_28255

5. METBALT-RXN, EC 2.5.1.48, 4.3.1.-
   H2O + O-Succinyl-L-homoserine → 2-Oxobutyrate + NH3 + Succinate + H+  (cytosol)
   Genes: eco:b3939

6. O-Succinylhomoserine (Thiol)-Lyase, EC 2.5.1.48, 4.2.99.9
   L-Cysteine + O-Succinyl-L-homoserine → Succinate + H+ + (2R)-2-azaniumyl-4-{[(2R)-2-azaniumyl-2-carboxylatoethyl]sulfanyl}butanoate  (cytosol)
   Genes: eco:b3939

7. Beta-cystathionase, EC 4.4.1.8
   (2R)-2-azaniumyl-4-{[(2R)-2-azaniumyl-2-carboxylatoethyl]sulfanyl}butanoate + H2O → NH3 + Pyruvate + Homocysteine  (cytosol)
   Genes: eco:b3008 or eco:b1622 or tta:Theth_1508

8. 5-Methyltetrahydrofolate:L-homocysteine S-methyltransferase, EC 2.1.1.13
   5-Methyltetrahydrofolate + Homocysteine ⇌ L-Methionine + Tetrahydrofolate  (cytosol)
   Genes: eco:b4019 or daa:AKL17_2636

9. L-Methionine methanethiol-lyase (deaminating), EC 4.4.1.11
   H2O + L-Methionine → MTTL + NH3 + 2-Oxobutyrate  (cytosol)
   Genes: hjo:AY555_00315

10. Methionine Adenosyltransferase, EC 2.5.1.6
   H2O + ATP + L-Methionine → Phosphate + PPi + S-Adenosyl-L-methionine + H+  (cytosol)
   Genes: eco:b2942

11. DNA (cytosine-5-)-methyltransferase, EC 2.1.1.37
   DNA cytosine + S-Adenosyl-L-methionine ⇌ DNA 5-methylcytosine + S-Adenosyl-homocysteine + H+  (cytosol)
   Genes: eco:b1961 or dsw:QR90_05065 or pdis:D8B20_10220 or sgq:SGLAD_v1c04160 or echg:FY206_05140 or dit:C3V38_08255 or amij:EQM06_00700

12. S-Adenosyl-L-homocysteine homocysteinylribohydrolase, EC 3.2.2.9
   S-Adenosyl-homocysteine + H2O ⇌ S-Ribosylhomocysteine + Adenine  (cytosol)
   Genes: eco:b0159

13. 5'-methylthioadenosine nucleosidase, EC 3.2.2.16, 3.2.2.9
   5-Methylthioadenosine + H2O ⇌ 5-Methylthio-D-ribose + Adenine  (cytosol)
   Genes: eco:b0159

14. S-(5-deoxy-D-ribos-5-yl)-L-homocysteine homocysteine-lyase[(4S)-4,5-dihydroxypentan-2,3-dione-forming], EC 4.4.1.21
   S-Ribosylhomocysteine → N-(3-Oxododecanoyl)homoserine lactone + Homocysteine  (cytosol)
   Genes: eco:b2687

15. 5-Methyltetrahydropteroyltriglutamate---Homocysteine S-Methyltransferase, EC 2.1.1.14
   Homocysteine + 5-Methyltetrahydropteroyltri-L-glutamate → L-Methionine + Tetrahydropteroyltri-L-glutamate  (cytosol)
   Genes: eco:b3829

16. 2-keto-4-methylthiobutyrate transamination, EC 2.6.1.5, 2.6.1.57
   4-methylthio 2-oxobutyrate + L-Glutamate ⇌ 2-Oxoglutarate + L-Methionine  (cytosol)
   Genes: eco:b4054

17. L-Cysteate:2-oxoglutarate aminotransferase, EC 2.6.1.1
   L-Cysteate + 2-Oxoglutarate ⇌ 3-Sulfopyruvate + L-Glutamate  (cytosol)
   Genes: eco:b0928

18. 3-Sulfino-L-Alanine:2-Oxoglutarate Aminotransferase, EC 2.6.1.1
   3-Sulfinoalanine + 2-Oxoglutarate ⇌ 3-Sulfinopyruvate + L-Glutamate  (cytosol)
   Genes: eco:b0928

19. (R)-2-hydroxyacid:NAD+ oxidoreductase, EC 1.1.1.272, 1.1.1.337
   (2R)-3-Sulfolactate + NAD ⇌ NADH + H+ + 3-Sulfopyruvate  (cytosol)
   Genes: eco:b3236

20. L-methionine:oxidized-thioredoxin S-oxidoreductase, EC 1.8.4.13, 1.8.4.14
   H2O + L-Methionine + trdox ⇌ L-Methionine S-oxide + trdrd  (cytosol)
   Genes: eco:b1832

21. S-Adenosyl-L-methionine:L-homocysteine S-methyltransferase, EC 2.1.1.10
   S-Adenosyl-L-methionine + Homocysteine → S-Adenosyl-homocysteine + L-Methionine + H+  (cytosol)
   Genes: eco:b0261

22. Adenosylmethionine Decarboxylase, EC 4.1.1.50
   S-Adenosyl-L-methionine + H+ → S-Adenosylmethioninamine + CO2  (cytosol)
   Genes: eco:b0120

23. Putrescine Aminopropyltransferase, EC 2.5.1.16
   Putrescine + S-Adenosylmethioninamine ⇌ H+ + 5-Methylthioadenosine + Spermidine  (cytosol)
   Genes: eco:b0121

24. S-Adenosylmethioninamine:Spermidine 3-Aminopropyltransferase, EC 2.5.1.16, 2.5.1.22
   Spermine + H+ + 5-Methylthioadenosine ⇌ Spermidine + S-Adenosylmethioninamine  (cytosol)
   Genes: eco:b0121

25. Acetyl-CoA:L-homoserine O-acetyltransferase, EC 2.3.1.31
   Acetyl-CoA + L-Homoserine → CoA + O-Acetyl-L-homoserine  (cytosol)
   Genes: eco:b4013 or ssyi:EKG83_28255

26. O-Acetyl-L-Homoserine:Hydrogen Sulfide S-(3-Amino-3-Carboxypropyl)Transferase, EC 2.5.1.49, 4.2.99.10
   H2S + O-Acetyl-L-homoserine → Homocysteine + Acetate  (cytosol)
   Genes: mgy:MGMSRv2__0393

27. O-Acetyl-L-Homoserine Succinate-Lyase (Adding Cysteine), EC 2.5.1.48
   L-Cysteine + O-Acetyl-L-homoserine → Acetate + H+ + Cystathionine  (cytosol)
   Genes: eco:b3939

28. D-Cysteine Desulfhydrase, EC 4.4.1.15
   D-Cysteine + H2O → NH3 + Pyruvate + H+ + H2S  (cytosol)
   Genes: eco:b1919

29. Cysteine Synthase, EC 2.5.1.47, 2.5.1.65
   H2S + O-Acetyl-L-serine → Acetate + L-Cysteine  (cytosol)
   Genes: eco:b2414 or pfla:Pflav_073950

30. L-Cysteine Hydrogen-Sulfide-Lyase (Deaminating; Pyruvate-Forming), EC 4.1.99.1, 4.4.1.1, 4.4.1.28
   H2O + L-Cysteine → NH3 + Pyruvate + H+ + H2S  (cytosol)
   Genes: eco:b3008 or mvu:Metvu_0638 or eco:b1622 or tta:Theth_1508

31. L-Serine hydro-lyase (deaminating), EC 4.3.1.17
   L-Serine ⇌ Dehydroalanine + H2O  (cytosol)
   Genes: eco:b2797 or eco:b4471 or eco:b1814

32. Serine Acetyltransferase, EC 2.3.1.30
   Acetyl-CoA + L-Serine ⇌ CoA + O-Acetyl-L-serine  (cytosol)
   Genes: xyk:GT347_19510 or eco:b3607

33. 3-Mercaptolactate:NAD+ oxidoreductase, EC 1.1.1.27
   3-Mercaptolactate + NAD ⇌ NADH + H+ + Mercaptopyruvate  (cytosol)
   Genes: bpe:BP0379